Lysine degradation - Metallosphaera sedula Ron 12/II
KEGG pathway mpru00310
Organism: Metallosphaera sedula Ron 12/II (Prokaryotes > Archaea > Thermoproteota > Metallosphaera)
Genes are placed on KEGG's reference pathway by orthology. The organism may not use every step.
Class: Metabolism > Amino acid metabolism

## Reactions
- Crotonoyl-CoA => (S)-3-Hydroxybutanoyl-CoA. (S)-3-Hydroxybutanoyl-CoA <=> Crotonoyl-CoA + H2O (R03026, EC 4.2.1.17). Catalysed by enoyl-CoA hydratase: DFR88_04685.
- Acetoacetyl-CoA => Acetyl-CoA. 2 Acetyl-CoA <=> CoA + Acetoacetyl-CoA (R00238, EC 2.3.1.9). Catalysed by acetyl-CoA C-acetyltransferase: DFR88_03300, DFR88_04605, DFR88_04675, DFR88_05260, DFR88_05265, DFR88_10035, DFR88_11880.
- Enzyme N6-(dihydrolipoyl)lysine => Enzyme N6-(lipoyl)lysine. Enzyme N6-(dihydrolipoyl)lysine + NAD+ <=> Enzyme N6-(lipoyl)lysine + NADH + H+ (R07618, EC 1.8.1.4). Catalysed by dihydrolipoyl dehydrogenase: DFR88_01065, DFR88_08125, DFR88_08320, DFR88_10545.
